Gut microbiome atlas model msp_0236: D-Alanine metabolism
Organism: [Eubacterium] ventriosum (metagenomic species pangenome msp_0236)
3 reactions.
The model file names no subsystems; reactions are grouped by the subsystem or pathway that their identifiers have in BiGG, VMH, KEGG or MetaCyc, so a group may be only a fragment of its pathway.

- L-Alanine <-> D-Alanine in the cytosol. L-Alanine racemase (EC 5.1.1.1), no gene assigned.
- ATP + 2 D-Alanine -> ADP + Phosphate + H+ + Ala-Ala in the cytosol. D-AlanineD-Alanine ligase (ADP-forming) (EC 6.3.2.4), no gene assigned.
- ATP + D-Alanine + (Ribitol phosphate)n <-> PPi + AMP + O-D-Alanyl-poly(ribitol phosphate) in the cytosol. D-Alanine:poly(ribitol phosphate) ligase (AMP-forming) (EC 6.1.1.13), no gene assigned.